L_lactis_3A (DriesClose/Validation-PaRMMoSaHN): glycerol-3-phosphate shuttle
Organism: an organism or community that the file does not name
8 reactions and 2 genes.

- H+ + NADH + Glycerone-phosphate -> NAD + Glycerol-3-phosphate in the cytosol. sn-Glycerol-3-phosphate:NAD+ 2-oxidoreductase (EC 1.1.1.8), encoded by EABAIN_07195.
- Glycerol-3-phosphate + Menaquinone 7 -> Glycerone-phosphate + mql7 in the cytosol. glycerol-3-phosphate dehydrogenase (menaquinone 7) (EC 1.1.5.3), encoded by EABAIN_06695.
- Glycerol-3-phosphate + Ubiquinone-8 -> Glycerone-phosphate + Ubiquinol-8 in the cytosol. sn-glycerol 3-phosphate:ubiquinone-8 oxidoreductase (EC 1.1.5.3), encoded by EABAIN_06695.
- Glycerol-3-phosphate + Menaquinone 8 -> Glycerone-phosphate + Menaquinol 8 in the cytosol. glycerol-3-phosphate dehydrogenase (menaquinone-8) (EC 1.1.5.3), encoded by EABAIN_06695.
- Glycerol-3-phosphate + 2-Demethylmenaquinone 8 -> Glycerone-phosphate + 2-Demethylmenaquinol 8 in the cytosol. anaerobic glycerol-3-phosphate dehydrogenase (EC 1.1.5.3), encoded by EABAIN_06695.
- Glycerol-3-phosphate + methylmenaquinone 7 -> Glycerone-phosphate + methymenaquinol 7 in the cytosol. glycerol-3-phosphate dehydrogenase (methylmenaquinone 7) (EC 1.1.5.3), encoded by EABAIN_06695.
- Glycerol-3-phosphate + Q -> Glycerone-phosphate + QH2 in the cytosol. sn-glycerol 3-phosphate:ubiquinone oxidoreductase (EC 1.1.5.3), encoded by EABAIN_06695.
- Glycerol-3-phosphate + Chinone -> Glycerone-phosphate + Quinol in the cytosol. sn-glycerol 3-phosphate:quinone oxidoreductase (EC 1.1.5.3), encoded by EABAIN_06695.